One subsystem of The Consensus Genome-Scale Metabolic Model of Yeast (hongzhonglu/digital_cell_course), a genome-scale metabolic model of Saccharomyces cerevisiae S288C: 16 reactions and 13 genes.

reaction | equation | compartment | EC | gene rule | PMID
aldehyde dehydrogenase (indole-3-acetaldehyde, NAD) | H2O + indol-3-ylacetaldehyde + NAD => 2 H+ + indole-3-acetate + NADH | mitochondrion | 1.2.1.5 | ALD4 | -
aldehyde dehydrogenase (indole-3-acetaldehyde, NADP) | H2O + indol-3-ylacetaldehyde + NADP(+) => 2 H+ + indole-3-acetate + NADPH | mitochondrion | 1.2.1.5 | ALD5 or ALD4 | 9675847
indole-3-pyruvate decarboxylase | H+ + indole-3-pyruvate => carbon dioxide + indol-3-ylacetaldehyde | cytoplasm | 4.1.1.-, 4.1.1.1, 4.1.1.43, 4.1.1.74 | PDC6 or PDC1 or PDC5 | 12902239
aldehyde dehydrogenase (indole-3-acetaldehyde, NADP) | H2O + indol-3-ylacetaldehyde + NADP(+) => 2 H+ + indole-3-acetate + NADPH | cytoplasm | 1.2.1.4 | ALD6 | -
Indole-3-acetaldehyde:NAD+ oxidoreductase | H2O + indol-3-ylacetaldehyde + NAD => 2 H+ + indole-3-acetate + NADH | cytoplasm | 1.2.1.3 | HFD1 | -
L-tryptophan:oxygen 2,3-oxidoreductase (decyclizing) | L-tryptophan + oxygen => N-formyl-L-kynurenine | cytoplasm | 1.13.11.52 | BNA2 | 12062417
N-formyl-L-kynurenine amidohydrolase | H2O + N-formyl-L-kynurenine => formate + H+ + L-kynurenine | cytoplasm | 3.5.1.9 | BNA7 | 18205391
kynurenine 3-monooxygenase | H+ + L-kynurenine + NADPH + oxygen => 3-hydroxy-L-kynurenine + H2O + NADP(+) | cytoplasm | 1.14.13.9 | BNA4 | 12062417
3-hydroxy-L-kynurenine hydrolase | 3-hydroxy-L-kynurenine + H2O => 3-hydroxyanthranilate + H+ + L-alanine | cytoplasm | 3.7.1.3 | BNA5 | -
3-hydroxyanthranilate 3,4-dioxygenase | 3-hydroxyanthranilate + oxygen => 2-amino-3-carboxymuconate-6-semialdehyde | cytoplasm | 1.13.11.6 | BNA1 | 9539135
spontaneous 2-amino-3-carboxymuconate-6-semialdehyde to quinolinate | 2-amino-3-carboxymuconate-6-semialdehyde => H+ + H2O + quinolinate | cytoplasm | - | - | 18205391
kynurenine aminotransferase | L-kynurenine + pyruvate <=> H2O + L-alanine + kynurenic acid | cytoplasm | 2.6.1.7 | BNA3 | 18205391
spontaneous kynurenic acid to quinaldic acid | 2 H+ + NADPH + kynurenic acid => H2O + NADP(+) + quinaldic acid | cytoplasm | - | - | 18205391
3-hydroxykynurenine aminotransferase (2-oxoglutarate) | 2-oxoglutarate + 3-hydroxy-L-kynurenine => H2O + L-glutamate + xanthurenate | cytoplasm | 2.6.1.7 | BNA3 | -
kynurenine aminotransferase (2-oxoglutarate) | 2-oxoglutarate + L-kynurenine => L-glutamate + 4-(2-aminophenyl)-2,4-dioxobutanoate | cytoplasm | 2.6.1.7 | BNA3 | -
5-Hydroxyindoleacetaldehyde:NAD+ oxidoreductase | H2O + NAD + 5-Hydroxyindoleacetaldehyde <=> 2 H+ + NADH + 5-Hydroxyindoleacetate | cytoplasm | 1.2.1.3 | HFD1 | -

Subsystem: Tryptophan metabolism